One subsystem of 1234380.3 (emmamglass/Bacterial_Pathogens_GENRE_Database), a genome-scale metabolic model of Cutibacterium acnes C1: 32 reactions and 33 genes.
The model file names no subsystems; reactions are grouped by the subsystem or pathway that their identifiers have in BiGG, VMH, KEGG or MetaCyc, so a group may be only a fragment of its pathway.
Identifiers like acij:JS278_00711 are KEGG genes, often of other species, which seem to stand in for this genome's matching genes.

1. HPROa, EC 1.5.1.2
   trans-4-Hydroxy-L-proline + NAD <=> 3-Hydroxy-L-1-pyrroline-5-carboxylate + NADH + 2 H+  (cytosol)
   Genes: acij:JS278_00711 or pac:PPA0319

2. L-hydroxyproline dehydrogenase (NADP), EC 1.5.1.2
   NADP + trans-4-Hydroxy-L-proline <=> NADPH + 2 H+ + 3-Hydroxy-L-1-pyrroline-5-carboxylate  (cytosol)
   Genes: acij:JS278_00711 or pac:PPA0319

3. L-erythro-4-Hydroxyglutamate:NAD+ oxidoreductase, EC 1.5.1.12, 1.5.99.8
   4-Hydroxy-L-glutamate + NADH + 2 H+ <=> L-4-Hydroxyglutamatesemialdehyde + H2O + NAD  (cytosol)
   Genes: brn:D1F64_02990 or pacc:PAC1_03230

4. Creatinine iminohydrolase, EC 3.5.4.1, 3.5.4.21
   Creatinine + H2O + H+ <=> N-Methylhydantoin + NH3  (cytosol)
   Genes: sfa:Sfla_2548

5. 2-N-acetyl-L-ornithine:2-oxoglutarate 5-aminotransferase, EC 2.6.1.11
   N-Acetylornithine + 2-Oxoglutarate <=> L-Glutamate + 2-Acetamido-5-oxopentanoate  (cytosol)
   Genes: pacc:PAC1_07075

6. L-Glutamate 5-semialdehyde:NAD+ oxidoreductase, EC 1.2.1.88, 1.5.1.12
   L-Glutamate5-semialdehyde + H2O + NAD <=> NADH + L-Glutamate + 2 H+  (cytosol)
   Genes: brn:D1F64_02990 or pacc:PAC1_03230

7. Amino-Acid N-Acetyltransferase, EC 2.3.1.1
   Acetyl-CoA + L-Glutamate => N-Acetyl-L-glutamate + CoA + H+  (cytosol)
   Genes: pos:DT070_16340 or vbo:CKY39_00080 or pacc:PAC1_07085

8. ACETYLGLUTKIN-RXN, EC 2.7.2.8
   ATP + N-Acetyl-L-glutamate <=> ADP + n-acetylglutamyl-phosphate  (cytosol)
   Genes: pac:PPA1348

9. N-Acetyl-G-Glutamyl-Phosphate Reductase, Irreversible, Mitochondrial, EC 1.2.1.38
   n-acetylglutamyl-phosphate + NADPH + H+ <=> 2-Acetamido-5-oxopentanoate + NADP + Phosphate  (cytosol)
   Genes: pak:HMPREF0675_4395

10. 2-N-acetyl-L-ornithine:L-glutamate N-acetyltransferase, EC 2.3.1.35
   L-Glutamate + N-Acetylornithine <=> Ornithine + N-Acetyl-L-glutamate  (cytosol)
   Genes: pacc:PAC1_07085

11. L-Arginine:4-Aminobutanoate Amidinotransferase, EC 2.1.4.1
   GABA + L-Arginine <=> 4-Guanidinobutanoate + Ornithine  (cytosol)
   Genes: pac:PPA0632

12. Ornithine Decarboxylase, EC 4.1.1.17
   Ornithine + H+ => CO2 + Putrescine  (cytosol)
   Genes: nsh:GXM_10276

13. Acetyl-Coa:Putrescine N-Acetyltransferase, EC 2.3.1.57
   Acetyl-CoA + Putrescine => N-Acetylputrescine + CoA + H+  (cytosol)
   Genes: pnu:Pnuc_1664

14. N-Acetylputrescine:oxygen, EC 1.4.3.4
   N-Acetylputrescine + H2O + O2 => N4-Acetylaminobutanal + NH3 + H2O2  (cytosol)
   Genes: pak:HMPREF0675_3297

15. N4-Acetylaminobutanal:NAD+ oxidoreductase, EC 1.2.1.3
   H2O + NAD + N4-Acetylaminobutanal <=> 4-Acetamidobutanoate + NADH + 2 H+  (cytosol)
   Genes: sld:T261_0279

16. L-Ornithine Ammonia-Lyase (Cyclizing; L-Proline-Forming), EC 4.3.1.12
   Ornithine => L-Proline + NH3  (cytosol)
   Genes: pac:PPA1289 or car:cauri_1343

17. 1-pyrroline-5-carboxylate reductase, EC 1.5.1.2
   L-Proline + NADP <=> 1-Pyrroline-5-carboxylate + NADPH + 2 H+  (cytosol)
   Genes: acij:JS278_00711 or pac:PPA0319

18. 1-pyrroline-5-carboxylate reductase, EC 1.5.1.2
   NAD + L-Proline <=> NADH + 2 H+ + 1-Pyrroline-5-carboxylate  (cytosol)
   Genes: acij:JS278_00711 or pac:PPA0319

19. L-proline:(acceptor) oxidoreductase, EC 1.5.99.8
   L-Proline + A <=> 1-Pyrroline-5-carboxylate + AH2  (cytosol)
   Genes: brn:D1F64_02990 or pacc:PAC1_03230

20. Proline Racemase, EC 5.1.1.4
   L-Proline => D-Proline  (cytosol)
   Genes: hdi:HDIA_0807

21. 5-Aminopentanoate:lipoate oxidoreductase (cyclizing), EC 1.21.4.1
   (R)-Lipoic acid + 5-Aminopentanoate <=> Dihydrolipoate + D-Proline  (cytosol)
   Genes: pak:HMPREF0675_5353

22. rxn05776, EC 3.4.11.5
   L-Proline => H2O  (cytosol)
   Genes: pak:HMPREF0675_3989 or rle:pRL100270

23. Carbamoyl-phosphate:L-ornithine carbamoyltransferase, EC 2.1.3.3
   Ornithine + Carbamoylphosphate => Phosphate + H+ + Citrulline  (cytosol)
   Genes: pac:PPA0584

24. ATP-L-glutamate 5-phosphotransferase, EC 2.7.2.11
   ATP + L-Glutamate <=> ADP + L-Glutamyl 5-phosphate  (cytosol)
   Genes: pacc:PAC1_04455

25. Glutamate-5-Semialdehyde Dehydrogenase, Glyoxysome, EC 1.2.1.41
   L-Glutamyl 5-phosphate + NADPH + H+ => NADP + Phosphate + L-Glutamate5-semialdehyde  (cytosol)
   Genes: paw:PAZ_c08810

26. L-erythro-4-Hydroxyglutamate:2-oxoglutarate aminotransferase, EC 2.6.1.1, 2.6.1.23
   2-Oxoglutarate + (2S,4R)-2-amino-4-hydroxypentanedioate <=> (2R)-2-hydroxy-4-oxopentanedioate + L-Glutamate  (cytosol)
   Genes: pmut:DPM13_18890

27. 4-Aminobutyraldehyde:NAD+ oxidoreductase, EC 1.2.1.3
   4-Aminobutanal + H2O + NADP <=> NADPH + 2 H+ + GABA  (cytosol)
   Genes: sld:T261_0279

28. 1-pyrroline dehydrogenase, EC 1.2.1.-, 1.2.1.19, 1.2.1.3
   H2O + NAD + 4-Aminobutanal <=> NADH + 2 H+ + GABA  (cytosol)
   Genes: sld:T261_0279

29. 4-Guanidinobutanamide amidohydrolase, EC 3.5.1.4
   4-Guanidinobutanamide + H2O => NH3 + 4-Guanidinobutanoate  (cytosol)
   Genes: lagg:B0E33_10030 or bsed:DN745_04490 or vei:Veis_0353 or pak:HMPREF0675_5120

30. ARGININE-DEIMINASE-RXN, EC 3.5.3.6
   H2O + L-Arginine => NH3 + Citrulline  (cytosol)
   Genes: pac:PPA0583

31. Urea-1-carboxylate amidohydrolase, EC 3.5.1.54
   Allophanate + H2O + 3 H+ => 2 CO2 + 2 NH3  (cytosol)
   Genes: acb:A1S_1269

32. rxn05124, EC 1.4.3.-, 1.4.3.M3
   gamma-L-Glutamylputrescine + H2O + O2 => gamma-glutamyl-gamma-butyraldehyde + NH3 + H2O2  (cytosol)
   Genes: bac:BamMC406_5161

Genes: acij:JS278_00711, pac:PPA0319, brn:D1F64_02990, pacc:PAC1_03230, pak:HMPREF0675_3297, pac:PPA0632, pak:HMPREF0675_4395, sfa:Sfla_2548, nsh:GXM_10276, hdi:HDIA_0807, pos:DT070_16340, vbo:CKY39_00080, pacc:PAC1_07085, paw:PAZ_c08810, pacc:PAC1_07075, pacc:PAC1_04455, pnu:Pnuc_1664, pak:HMPREF0675_3989, rle:pRL100270, sld:T261_0279, pac:PPA1348, pac:PPA1289, car:cauri_1343, pmut:DPM13_18890, lagg:B0E33_10030, bsed:DN745_04490, vei:Veis_0353, pak:HMPREF0675_5120, pac:PPA0583, pak:HMPREF0675_5353, pac:PPA0584, acb:A1S_1269, bac:BamMC406_5161

Subsystem: Arginine and proline metabolism